One subsystem of AGORA2 Enterococcus faecalis B1696, a genome-scale metabolic model of Enterococcus faecalis B1696, version 2.01: 3 reactions and 2 genes.

- 2-phosphonatoglycolate(3-) + H2O => glycolate + phosphate in the cytosol. Phosphoglycolate Phosphatase (EC 3.1.3.18), encoded by S9G_RS17480.
- 2-Hydroxy-3-oxopropanoate + H+ + NADH => D-glycerate + NAD+ in the cytosol. tartronate semialdehyde reductase irreversible, encoded by S9G_RS17320.
- 2-Hydroxy-3-oxopropanoate + H+ + NADPH <=> D-glycerate + NADP+ in the cytosol. tartronate semialdehyde reductase, NADP (EC 1.1.1.60), encoded by S9G_RS17320.

Genes: S9G_RS17480, S9G_RS17320

Subsystem: Glyoxylate and dicarboxylate metabolism